A KEGG organism pathway
Organism: Pseudomonas oryzihabitans USDA-ARS-USMARC-56511 (Prokaryotes > Bacteria > other Gammaproteobacteria > Pseudomonas)
Derived from the reference map by orthology, which does not show that the pathway is active here.

Reaction sequence 1:
(1) Pyruvate => (S)-2-Acetolactate. (S)-2-Acetolactate + CO2 <=> 2 Pyruvate (R00226, EC 2.2.1.6). Catalysed by acetolactate synthase I/II/III large subunit: APT59_02155, APT59_06545, APT59_09600; acetolactate synthase I/III small subunit: ilvH (APT59_02160).
(2) (S)-2-Acetolactate <=> 3-Hydroxy-3-methyl-2-oxobutanoic acid (R05071, EC 1.1.1.86). Catalysed by ketol-acid reductoisomerase: APT59_02165.
(3) 3-Hydroxy-3-methyl-2-oxobutanoic acid => (R)-2,3-Dihydroxy-3-methylbutanoate. (R)-2,3-Dihydroxy-3-methylbutanoate + NADP+ <=> 3-Hydroxy-3-methyl-2-oxobutanoic acid + NADPH + H+ (R04440, EC 1.1.1.86). Catalysed by ketol-acid reductoisomerase: APT59_02165.
Alternative to steps 2-3: (S)-2-Acetolactate => (R)-2,3-Dihydroxy-3-methylbutanoate. (R)-2,3-Dihydroxy-3-methylbutanoate + NADP+ <=> (S)-2-Acetolactate + NADPH + H+ (R04439, EC 1.1.1.86). Catalysed by ketol-acid reductoisomerase: APT59_02165.
(4) (R)-2,3-Dihydroxy-3-methylbutanoate => 3-Methyl-2-oxobutanoic acid. (R)-2,3-Dihydroxy-3-methylbutanoate <=> 3-Methyl-2-oxobutanoic acid + H2O (R04441, EC 4.2.1.9). Catalysed by dihydroxy-acid dehydratase: APT59_17325.
(5) 3-Methyl-2-oxobutanoic acid <=> L-Valine. L-Valine + 2-Oxoglutarate <=> 3-Methyl-2-oxobutanoic acid + L-Glutamate (R01214, EC 2.6.1.42). Catalysed by branched-chain amino acid aminotransferase: APT59_18560.
(6) New starting compound: 2-Oxobutanoate => (S)-2-Aceto-2-hydroxybutanoate. Pyruvate + 2-Oxobutanoate <=> (S)-2-Aceto-2-hydroxybutanoate + CO2 (R08648, EC 2.2.1.6). Catalysed by acetolactate synthase I/II/III large subunit: APT59_02155, APT59_06545, APT59_09600; acetolactate synthase I/III small subunit: ilvH.
(7) (S)-2-Aceto-2-hydroxybutanoate <=> (R)-3-Hydroxy-3-methyl-2-oxopentanoate (R05069, EC 1.1.1.86). Catalysed by ketol-acid reductoisomerase: APT59_02165.
(8) (R)-3-Hydroxy-3-methyl-2-oxopentanoate => (R)-2,3-Dihydroxy-3-methylpentanoate. (R)-2,3-Dihydroxy-3-methylpentanoate + NADP+ <=> (R)-3-Hydroxy-3-methyl-2-oxopentanoate + NADPH + H+ (R05068, EC 1.1.1.86). Catalysed by ketol-acid reductoisomerase: APT59_02165.
(9) (R)-2,3-Dihydroxy-3-methylpentanoate => (S)-3-Methyl-2-oxopentanoic acid. (R)-2,3-Dihydroxy-3-methylpentanoate <=> (S)-3-Methyl-2-oxopentanoic acid + H2O (R05070, EC 4.2.1.9). Catalysed by dihydroxy-acid dehydratase: APT59_17325.
(10) (S)-3-Methyl-2-oxopentanoic acid <=> L-Isoleucine. L-Isoleucine + 2-Oxoglutarate <=> (S)-3-Methyl-2-oxopentanoic acid + L-Glutamate (R02199, EC 2.6.1.42). Catalysed by branched-chain amino acid aminotransferase: APT59_18560.

Reaction sequence 2:
(1) Oxaloacetate + Acetyl-CoA => Citrate. Citrate + CoA <=> Acetyl-CoA + H2O + Oxaloacetate (R00351, EC 2.3.3.1, 2.3.3.5). Catalysed by citrate synthase: gltA (APT59_06955); 2-methylcitrate synthase: APT59_15540.
(2) Citrate => Isocitrate. Citrate <=> cis-Aconitate + H2O (R01325, EC 4.2.1.3). Catalysed by aconitate hydratase: APT59_09450, APT59_09515; aconitate hydratase 2 / 2-methylisocitrate dehydratase: APT59_11805. Then: Isocitrate <=> cis-Aconitate + H2O (R01900, EC 4.2.1.3). Catalysed by aconitate hydratase: APT59_09450, APT59_09515; aconitate hydratase 2 / 2-methylisocitrate dehydratase: APT59_11805. Alternatively: Citrate <=> Isocitrate (R01324, EC 4.2.1.3). Catalysed by aconitate hydratase: APT59_09450, APT59_09515; aconitate hydratase 2 / 2-methylisocitrate dehydratase: APT59_11805.
(3) Isocitrate => 2-Oxoglutarate. Isocitrate + NADP+ <=> Oxalosuccinate + NADPH + H+ (R01899, EC 1.1.1.42). Catalysed by isocitrate dehydrogenase: APT59_13460. Then: Oxalosuccinate <=> 2-Oxoglutarate + CO2 (R00268, EC 1.1.1.42). Catalysed by isocitrate dehydrogenase: APT59_13460. Alternatively: Isocitrate + NADP+ <=> 2-Oxoglutarate + CO2 + NADPH + H+ (R00267, EC 1.1.1.42). Catalysed by isocitrate dehydrogenase: APT59_13460.

Reaction sequence 3:
(1) 3-Methyl-2-oxobutanoic acid + Acetyl-CoA => alpha-Isopropylmalate. alpha-Isopropylmalate + CoA <=> Acetyl-CoA + 3-Methyl-2-oxobutanoic acid + H2O (R01213, EC 2.3.3.13). Catalysed by 2-isopropylmalate synthase: APT59_16320, APT59_18310.
(2) alpha-Isopropylmalate => (2R,3S)-3-Isopropylmalate. alpha-Isopropylmalate <=> 2-Isopropylmaleate + H2O (R03968, EC 4.2.1.33). Catalysed by 3-isopropylmalate/(R)-2-methylmalate dehydratase large subunit: APT59_12740; 3-isopropylmalate/(R)-2-methylmalate dehydratase small subunit: APT59_12735. Then: (2R,3S)-3-Isopropylmalate <=> 2-Isopropylmaleate + H2O (R04001, EC 4.2.1.33). Catalysed by 3-isopropylmalate/(R)-2-methylmalate dehydratase large subunit: APT59_12740; 3-isopropylmalate/(R)-2-methylmalate dehydratase small subunit: APT59_12735.
(3) (2R,3S)-3-Isopropylmalate => 4-Methyl-2-oxopentanoate. (2R,3S)-3-Isopropylmalate + NAD+ <=> (2S)-2-Isopropyl-3-oxosuccinate + NADH + H+ (R04426, EC 1.1.1.85). Catalysed by 3-isopropylmalate dehydrogenase: APT59_09430, APT59_12725. Then: 4-Methyl-2-oxopentanoate + CO2 <=> (2S)-2-Isopropyl-3-oxosuccinate (R01652). Non-enzymatic.

Reaction sequence 4 (genes listed for only part of it):
(1) L-Glutamate => N-Acetyl-L-glutamate. Acetyl-CoA + L-Glutamate <=> CoA + N-Acetyl-L-glutamate (R00259, EC 2.3.1.1). Catalysed by glutamate N-acetyltransferase / amino-acid N-acetyltransferase: argJ (APT59_03765); amino-acid N-acetyltransferase: APT59_20225.
(2) N-Acetyl-L-glutamate => N-Acetyl-L-glutamate 5-phosphate. ATP + N-Acetyl-L-glutamate <=> ADP + N-Acetyl-L-glutamate 5-phosphate (R02649, EC 2.7.2.8). Catalysed by acetylglutamate kinase: APT59_21605.
(3) N-Acetyl-L-glutamate 5-phosphate => N-Acetyl-L-glutamate 5-semialdehyde. N-Acetyl-L-glutamate 5-semialdehyde + Orthophosphate + NADP+ <=> N-Acetyl-L-glutamate 5-phosphate + NADPH + H+ (R03443, EC 1.2.1.38). Catalysed by N-acetyl-gamma-glutamyl-phosphate reductase: APT59_21490.
(4) N-Acetyl-L-glutamate 5-semialdehyde => N-Acetylornithine. Reaction R02283. No gene is listed for this step.
(5) N-Acetylornithine => L-Ornithine. N-Acetylornithine + H2O <=> Acetate + L-Ornithine (R00669, EC 3.5.1.16). Catalysed by acetylornithine deacetylase: APT59_10585, APT59_10635, APT59_20230. Alternatively: N-Acetylornithine + L-Glutamate <=> L-Ornithine + N-Acetyl-L-glutamate (R02282, EC 2.3.1.35). Catalysed by glutamate N-acetyltransferase / amino-acid N-acetyltransferase: argJ.

Reaction sequence 5 (genes listed for only part of it):
(1) L-Aspartate => 4-Phospho-L-aspartate. ATP + L-Aspartate <=> ADP + 4-Phospho-L-aspartate (R00480, EC 2.7.2.4). Catalysed by aspartate kinase: APT59_07560.
(2) 4-Phospho-L-aspartate => L-Aspartate 4-semialdehyde. L-Aspartate 4-semialdehyde + Orthophosphate + NADP+ <=> 4-Phospho-L-aspartate + NADPH + H+ (R02291, EC 1.2.1.11). Catalysed by aspartate-semialdehyde dehydrogenase: APT59_12720.
(3) L-Aspartate 4-semialdehyde => L-2,4-Diaminobutanoate. L-Glutamate + L-Aspartate 4-semialdehyde <=> 2-Oxoglutarate + L-2,4-Diaminobutanoate (R06977, EC 2.6.1.76). Catalysed by diaminobutyrate-2-oxoglutarate transaminase: APT59_13240.
(4) L-2,4-Diaminobutanoate => N(gamma)-Acetyldiaminobutyrate. Reaction R06978. No gene is listed for this step.
(5) N(gamma)-Acetyldiaminobutyrate => Ectoine. Reaction R06979. No gene is listed for this step.

Reaction sequence 6 (genes listed for only part of it):
(1) Pyruvate => (R)-2-Methylmalate. Reaction R07399. No gene is listed for this step.
(2) (R)-2-Methylmalate => 2-Methylmaleate. (R)-2-Methylmalate <=> 2-Methylmaleate + H2O (R03896, EC 4.2.1.35). Catalysed by 3-isopropylmalate/(R)-2-methylmalate dehydratase large subunit: APT59_12740; 3-isopropylmalate/(R)-2-methylmalate dehydratase small subunit: APT59_12735.
(3) 2-Methylmaleate => D-erythro-3-Methylmalate. 2-Methylmaleate + H2O <=> D-erythro-3-Methylmalate (R03898, EC 4.2.1.35). Catalysed by 3-isopropylmalate/(R)-2-methylmalate dehydratase large subunit: APT59_12740; 3-isopropylmalate/(R)-2-methylmalate dehydratase small subunit: APT59_12735.
(4) D-erythro-3-Methylmalate => 2-Oxobutanoate. 2-Oxobutanoate + CO2 + NADH + H+ <=> D-erythro-3-Methylmalate + NAD+ (R00994, EC 1.1.1.85). Catalysed by 3-isopropylmalate dehydrogenase: APT59_09430, APT59_12725.

Further reactions:
2-Oxoglutarate <=> L-Glutamate. L-Alanine + 2-Oxoglutarate <=> Pyruvate + L-Glutamate (R00258, EC 2.6.1.2). Catalysed by alanine-synthesizing transaminase: APT59_09135.
Links 2-Oxoglutarate + L-Phenylalanine and L-Glutamate + Phenylpyruvate. L-Phenylalanine + 2-Oxoglutarate <=> Phenylpyruvate + L-Glutamate (R00694, EC 2.6.1.1). Catalysed by aspartate aminotransferase: APT59_05455.
Links 2-Oxoglutarate + L-Tyrosine and L-Glutamate + 3-(4-Hydroxyphenyl)pyruvate. L-Tyrosine + 2-Oxoglutarate <=> 3-(4-Hydroxyphenyl)pyruvate + L-Glutamate (R00734, EC 2.6.1.1). Catalysed by aspartate aminotransferase: APT59_05455.
2-Oxoglutarate => Succinyl-CoA. 2-Oxoglutarate + CoA + NAD+ <=> Succinyl-CoA + CO2 + NADH + H+ (R08549, EC 1.2.1.105). Catalysed by 2-oxoglutarate dehydrogenase E1 component: APT59_06980; dihydrolipoyl dehydrogenase: APT59_06990, APT59_08995, APT59_18460; 2-oxoglutarate dehydrogenase E2 component (dihydrolipoamide succinyltransferase): APT59_06985, APT59_10500.
2-Oxoadipate => Glutaryl-CoA. 2-Oxoadipate + CoA + NAD+ <=> Glutaryl-CoA + CO2 + NADH + H+ (R01933, EC 1.2.1.-). Catalysed by dihydrolipoyl dehydrogenase: APT59_06990, APT59_08995, APT59_18460; 2-oxoglutarate dehydrogenase E2 component (dihydrolipoamide succinyltransferase): APT59_06985, APT59_10500.
2-Oxoadipate <=> L-2-Aminoadipate. L-2-Aminoadipate + 2-Oxoglutarate <=> 2-Oxoadipate + L-Glutamate (R01939, EC 2.6.1.39). Catalysed by 2-aminoadipate transaminase: APT59_11545.
Pyruvate => Acetyl-CoA. Pyruvate + CoA + NAD+ <=> Acetyl-CoA + CO2 + NADH + H+ (R00209, EC 1.2.1.104). Catalysed by pyruvate dehydrogenase E1 component: aceE (APT59_04255); dihydrolipoyl dehydrogenase: APT59_06990, APT59_08995, APT59_18460; pyruvate dehydrogenase E2 component (dihydrolipoyllysine-residue acetyltransferase): APT59_04250, APT59_12140.
3-Methyl-2-oxobutanoic acid => 2-Methylpropanoyl-CoA. 3-Methyl-2-oxobutanoic acid + CoA + NAD+ <=> 2-Methylpropanoyl-CoA + CO2 + NADH + H+ (R01210, EC 1.2.1.25). Catalysed by 2-oxoisovalerate dehydrogenase E1 component subunit alpha: APT59_09010; 2-oxoisovalerate dehydrogenase E1 component subunit beta: APT59_09005; dihydrolipoyl dehydrogenase: APT59_06990, APT59_08995, APT59_18460; 2-oxoisovalerate dehydrogenase E2 component (dihydrolipoyl transacylase): APT59_09000; 2-oxoisovalerate dehydrogenase E1 component: APT59_10495.
2-Oxobutanoate <=> (S)-2-Aminobutanoate. (S)-2-Aminobutanoate + 2-Oxoglutarate <=> 2-Oxobutanoate + L-Glutamate (R10991, EC 2.6.1.42). Catalysed by branched-chain amino acid aminotransferase: APT59_18560.
(S)-3-Methyl-2-oxopentanoic acid => (S)-2-Methylbutanoyl-CoA. (S)-3-Methyl-2-oxopentanoic acid + CoA + NAD+ <=> (S)-2-Methylbutanoyl-CoA + CO2 + NADH + H+ (R03171, EC 1.2.1.25). Catalysed by 2-oxoisovalerate dehydrogenase E1 component subunit alpha: APT59_09010; 2-oxoisovalerate dehydrogenase E1 component subunit beta: APT59_09005; dihydrolipoyl dehydrogenase: APT59_06990, APT59_08995, APT59_18460; 2-oxoisovalerate dehydrogenase E2 component (dihydrolipoyl transacylase): APT59_09000; 2-oxoisovalerate dehydrogenase E1 component: APT59_10495.
Oxaloacetate <=> L-Aspartate. L-Aspartate + 2-Oxoglutarate <=> Oxaloacetate + L-Glutamate (R00355, EC 2.6.1.1). Catalysed by aspartate aminotransferase: APT59_05455.
alpha-Isopropylmalate => (2R,3S)-3-Isopropylmalate. (2R,3S)-3-Isopropylmalate <=> alpha-Isopropylmalate (R10170, EC 4.2.1.33). Catalysed by 3-isopropylmalate/(R)-2-methylmalate dehydratase large subunit: APT59_12740; 3-isopropylmalate/(R)-2-methylmalate dehydratase small subunit: APT59_12735.
(2R,3S)-3-Isopropylmalate => 4-Methyl-2-oxopentanoate. (2R,3S)-3-Isopropylmalate + NAD+ <=> 4-Methyl-2-oxopentanoate + CO2 + NADH + H+ (R10052, EC 1.1.1.85). Catalysed by 3-isopropylmalate dehydrogenase: APT59_09430, APT59_12725.
4-Methyl-2-oxopentanoate <=> L-Leucine. L-Leucine + 2-Oxoglutarate <=> 4-Methyl-2-oxopentanoate + L-Glutamate (R01090, EC 2.6.1.42). Catalysed by branched-chain amino acid aminotransferase: APT59_18560.
4-Methyl-2-oxopentanoate => 3-Methylbutanoyl-CoA. 4-Methyl-2-oxopentanoate + CoA + NAD+ <=> 3-Methylbutanoyl-CoA + CO2 + NADH + H+ (R01651, EC 1.2.1.25). Catalysed by 2-oxoisovalerate dehydrogenase E1 component subunit alpha: APT59_09010; 2-oxoisovalerate dehydrogenase E1 component subunit beta: APT59_09005; dihydrolipoyl dehydrogenase: APT59_06990, APT59_08995, APT59_18460; 2-oxoisovalerate dehydrogenase E2 component (dihydrolipoyl transacylase): APT59_09000; 2-oxoisovalerate dehydrogenase E1 component: APT59_10495.
L-Alanine <=> Pyruvate. L-Alanine + Glyoxylate <=> Pyruvate + Glycine (R00369, EC 2.6.1.-). Catalysed by 2-aminoadipate transaminase: APT59_11545.
2-(2'-Methylthio)ethylmalic acid <=> 3-(2'-Methylthio)ethylmalic acid (R08620, EC 4.2.1.170). Catalysed by 3-isopropylmalate/(R)-2-methylmalate dehydratase large subunit: APT59_12740.
Links 2-Oxo-5-methylthiopentanoic acid and Homomethionine. 2-Oxo-5-methylthiopentanoic acid + L-Amino acid <=> Homomethionine + 2-Oxo acid (R08622, EC 2.6.1.-). Catalysed by branched-chain amino acid aminotransferase: APT59_18560.
2-(3'-Methylthio)propylmalic acid <=> 3-(3'-Methylthio)propylmalic acid (R08624, EC 4.2.1.170). Catalysed by 3-isopropylmalate/(R)-2-methylmalate dehydratase large subunit: APT59_12740.
Links 2-Oxo-6-methylthiohexanoic acid and Dihomomethionine. 2-Oxo-6-methylthiohexanoic acid + L-Amino acid <=> Dihomomethionine + 2-Oxo acid (R08626, EC 2.6.1.-). Catalysed by branched-chain amino acid aminotransferase: APT59_18560.
2-(4'-Methylthio)butylmalic acid <=> 3-(4'-Methylthio)butylmalic acid (R08628, EC 4.2.1.170). Catalysed by 3-isopropylmalate/(R)-2-methylmalate dehydratase large subunit: APT59_12740.
2-(5'-Methylthio)pentylmalic acid <=> 3-(5'-Methylthio)pentylmalic acid (R08634, EC 4.2.1.170). Catalysed by 3-isopropylmalate/(R)-2-methylmalate dehydratase large subunit: APT59_12740.
2-(6'-Methylthio)hexylmalic acid <=> 3-(6'-Methylthio)hexylmalic acid (R08641, EC 4.2.1.170). Catalysed by 3-isopropylmalate/(R)-2-methylmalate dehydratase large subunit: APT59_12740.
2-(7'-Methylthio)heptylmalic acid <=> 3-(7'-Methylthio)heptylmalic acid (R08645, EC 4.2.1.170). Catalysed by 3-isopropylmalate/(R)-2-methylmalate dehydratase large subunit: APT59_12740.

This pathway is 2-Oxocarboxylic acid metabolism - Pseudomonas oryzihabitans USDA-ARS-USMARC-56511.
KEGG pathway por01210
Class: Pathway map

2-Oxocarboxylic acids, also called 2-oxo acids and alpha-keto acids, are the most elementary set of metabolites that includes pyruvate (2-oxopropanoate), 2-oxobutanoate, oxaloacetate (2-oxosuccinate) and 2-oxoglutarate. This diagram illustrates the architecture of chain extension and modification reaction modules for 2-oxocarboxylic acids. The chain extension module RM001 is a tricarboxylic pathway where acetyl-CoA derived carbon is used to extend the chain length by one. The chain modification modules RM002 (including RM032) and RM033, together with a reductive amination step (RC00006 or RC00036), generate basic and branched-chain amino acids, respectively. The modification module RM030 is used in the biosynthesis of glucosinolates, a class of plant secondary metabolites, for conversion to oxime followed by addition of thio-glucose moiety. Furthermore, the chain extension from 2-oxoadipate to 2-oxosuberate is followed by coenzyme B biosynthesis in methonogenic archaea.

Modules complete in this genome:
Valine/isoleucine biosynthesis, pyruvate => valine / 2-oxobutanoate => isoleucine (M00019)
Citrate cycle, first carbon oxidation, oxaloacetate => 2-oxoglutarate (M00010)
Citrate cycle, second carbon oxidation, 2-oxoglutarate => oxaloacetate (M00011)
Leucine biosynthesis, 2-oxoisovalerate => 2-oxoisocaproate (M00432)
Pyruvate oxidation, pyruvate => acetyl-CoA (M00307)
